Ubiquinone and other terpenoid-quinone biosynthesis in Lactobacillus delbrueckii subsp. lactis DSM 20072
Subsystem of Lactobacillus delbrueckii subsp. lactis DSM 20072 (Tjmoutinho/Lactobacillus), a genome-scale metabolic model of Lactobacillus delbrueckii subsp. lactis DSM 20072. It holds 6 reactions.
The model file names no subsystems; reactions are grouped by the subsystem or pathway that their identifiers have in BiGG, VMH, KEGG or MetaCyc, so a group may be only a fragment of its pathway.

- S-Adenosyl-L-methionine + 2-Octaprenyl-6-hydroxyphenol => S-Adenosyl-homocysteine + H+ + 2-Octaprenyl-6-methoxyphenol in the cytosol. S-adenosyl-L-methionine:3-(all-trans-octaprenyl)benzene-1,2-diol 2-O-methyltransferase (EC 2.1.1.222), no gene assigned.
- 4-Hydroxybenzoate + Farnesylfarnesylgeraniol => PPi + H+ + 3-Octaprenyl-4-hydroxybenzoate in the cytosol. all-trans-octaprenyl-diphosphate:4-hydroxybenzoate 3-octaprenyltransferase (EC 2.5.1.-, 2.5.1.39), no gene assigned.
- H+ + 3-Octaprenyl-4-hydroxybenzoate => CO2 + 2-Octaprenylphenol in the cytosol. 3-octaprenyl-4-hydroxybenzoate carboxy-lyase (EC 4.1.1.-), no gene assigned.
- S-Adenosyl-L-methionine + 2-Octaprenyl-6-methoxy-1,4-benzoquinone => S-Adenosyl-homocysteine + H+ + 2-Octaprenyl-3-methyl-6-methoxy-1,4-benzoquinone in the cytosol. rxn03397_c (EC 2.1.1.201), no gene assigned.
- NADPH + O2 + H+ + 2-Octaprenyl-3-methyl-6-methoxy-1,4-benzoquinone => H2O + NADP + 2-Octaprenyl-3-methyl-5-hydroxy-6-methoxy-1,4-benzoquinone in the cytosol. 2-Octaprenyl-3-methyl-6-methoxy-1,4-benzoquinone ,NADPH2:oxygen oxidoreductase (EC 1.14.13.-), no gene assigned.
- S-Adenosyl-L-methionine + 2-Octaprenyl-3-methyl-5-hydroxy-6-methoxy-1,4-benzoquinone => S-Adenosyl-homocysteine + H+ + Ubiquinone-8 in the cytosol. 3-demethylubiquinone-9 3-o-methyltransferase (EC 2.1.1.64), no gene assigned.